pairedModel_AS40_Kbase.sbml_C1R06_Kbase (ashi198/FBA_analysis): Reactions with no subsystem (part 4 of 12)
Organism: an organism or community that the file does not name
1950 reactions.

516. Sedoheptulose 7 phosphate D glyceraldehyde 3 phosphate glycolaldehyde transferase
   Glyceraldehyde3 phosphate + Sedoheptulose7 phosphate <=> D Xylulose5 phosphate + ribose 5 phosphate  (cytosol_0)
   Note: PROTEIN_ASSOCIATION:AS40.fsa_assembly.RAST.CDS.885

517. D ribose 5 phosphate aldose ketose isomerase
   ribose 5 phosphate <=> D Ribulose5 phosphate  (cytosol_0)
   Note: PROTEIN_ASSOCIATION:AS40.fsa_assembly.RAST.CDS.1210

518. D ribulose 5 phosphate formate lyase L 3 4 dihydroxybutan 2 one 4 phosphate forming
   D Ribulose5 phosphate => H plus + Formate + 3 4 dihydroxy 2 butanone4 phosphate  (cytosol_0)
   Note: PROTEIN_ASSOCIATION:AS40.fsa_assembly.RAST.CDS.3281

519. D arabinose 5 phosphate aldose ketose isomerase
   D Arabinose5 phosphate <=> D Ribulose5 phosphate  (cytosol_0)
   Note: PROTEIN_ASSOCIATION:AS40.fsa_assembly.RAST.CDS.267

520. D glucose 6 phosphate aldose ketose isomerase
   D glucose 6 phosphate <=> D fructose 6 phosphate  (cytosol_0)
   Note: PROTEIN_ASSOCIATION:(AS40.fsa_assembly.RAST.CDS.1429 or AS40.fsa_assembly.RAST.CDS.1413)

521. D mannose 6 phosphate aldose ketose isomerase
   D mannose 6 phosphate <=> D fructose 6 phosphate  (cytosol_0)
   Note: PROTEIN_ASSOCIATION:AS40.fsa_assembly.RAST.CDS.422

522. 2 deoxy D ribose 5 phosphate acetaldehyde lyase D glyceraldehyde 3 phosphate forming
   deoxyribose 5 phosphate <=> Glyceraldehyde3 phosphate + Acetaldehyde  (cytosol_0)
   Note: PROTEIN_ASSOCIATION:AS40.fsa_assembly.RAST.CDS.3382

523. Acetaldehyde NAD plus oxidoreductase
   NAD + H2O + Acetaldehyde => 2 H plus + NADH + Acetate  (cytosol_0)
   Note: PROTEIN_ASSOCIATION:(AS40.fsa_assembly.RAST.CDS.2973 or AS40.fsa_assembly.RAST.CDS.1989)

524. Acetaldehyde NADP plus oxidoreductase
   NADP + H2O + Acetaldehyde => 2 H plus + NADPH + Acetate  (cytosol_0)
   Note: PROTEIN_ASSOCIATION:AS40.fsa_assembly.RAST.CDS.1059

525. L serine hydro lyase adding indole L tryptophan forming
   L Serine + indol => H2O + L Tryptophan  (cytosol_0)
   Note: PROTEIN_ASSOCIATION:(AS40.fsa_assembly.RAST.CDS.664 and AS40.fsa_assembly.RAST.CDS.666)

526. L tryptophan oxygen 2 3 oxidoreductase decyclizing
   O2 + L Tryptophan => N Formylkynurenine  (cytosol_0)
   Note: PROTEIN_ASSOCIATION:AS40.fsa_assembly.RAST.CDS.1411

527. L serine hydro lyase adding 1 C indol 3 ylglycerol 3 phosphate L tryptophan and glyceraldehyde 3 phosphate forming
   L Serine + Indoleglycerol phosphate => H2O + Glyceraldehyde3 phosphate + L Tryptophan  (cytosol_0)
   Note: PROTEIN_ASSOCIATION:(AS40.fsa_assembly.RAST.CDS.666 and AS40.fsa_assembly.RAST.CDS.664)

528. UDP N acetylmuramoyl L alanyl D glutamate L meso 2 6 diaminoheptanedioate gamma ligase ADP forming
   ATP + meso 2 6 Diaminopimelate + UDP N acetylmuramoyl L alanyl D glutamate => H plus + ADP + Phosphate + UDP N acetylmuramoyl L alanyl D gamma glutamyl meso 2 6 diaminopimelate  (cytosol_0)
   Note: PROTEIN_ASSOCIATION:AS40.fsa_assembly.RAST.CDS.1780

529. UDP N acetylmuramoyl L alanyl D glutamyl meso 2 6 diaminoheptanedioate D alanyl D alanine ligaseADP forming
   ATP + UDP N acetylmuramoyl L alanyl D gamma glutamyl meso 2 6 diaminopimelate + Ala => H plus + ADP + Phosphate + UDP N acetylmuramoyl L alanyl D glutamyl 6 carboxy L lysyl D alanyl D alanine  (cytosol_0)
   Note: PROTEIN_ASSOCIATION:AS40.fsa_assembly.RAST.CDS.1964

530. 5 Phosphoribosylformylglycinamide L glutamine amido ligase ADP forming
   ATP + H2O + L Glutamine + N Formyl GAR => H plus + ADP + Phosphate + L Glutamate + 5 Phosphoribosylformylglycinamidine  (cytosol_0)
   Note: PROTEIN_ASSOCIATION:(AS40.fsa_assembly.RAST.CDS.2223 and AS40.fsa_assembly.RAST.CDS.2223)

531. 2 Formamido N1 5 phosphoribosylacetamidine cyclo ligase ADP forming
   ATP + 5 Phosphoribosylformylglycinamidine => H plus + ADP + Phosphate + AIR  (cytosol_0)
   Note: PROTEIN_ASSOCIATION:AS40.fsa_assembly.RAST.CDS.151

532. 5 amino 1 5 phospho D ribosylimidazole carbon dioxide ligase ADP forming
   ATP + H2CO3 + AIR => H plus + ADP + Phosphate + 5 phosphoribosyl 5 carboxyaminoimidazole  (cytosol_0)
   Note: PROTEIN_ASSOCIATION:AS40.fsa_assembly.RAST.CDS.1712

533. 5 carboxyamino 1 5 phospho D ribosylimidazole carboxymutase
   5 phosphoribosyl 5 carboxyaminoimidazole <=> 5 Phosphoribosyl 4 carboxy 5 aminoimidazole  (cytosol_0)
   Note: PROTEIN_ASSOCIATION:AS40.fsa_assembly.RAST.CDS.1711

534. 1 5 Phosphoribosyl 5 amino 4 carboxyimidazole L aspartate ligase ADP forming
   ATP + L Aspartate + 5 Phosphoribosyl 4 carboxy 5 aminoimidazole => H plus + ADP + Phosphate + SAICAR  (cytosol_0)
   Note: PROTEIN_ASSOCIATION:AS40.fsa_assembly.RAST.CDS.1979

535. murein D D carboxypeptidase murein5px4p periplasm
   H2O + two disacharide linked murein units pentapeptide crosslinked tetrapeptide A2pm D ala middle of chain <=> two disacharide linked murein units tetrapeptide corsslinked tetrapeptide A2pm D ala middle of chain + D Alanine  (cytosol_0)
   Note: PROTEIN_ASSOCIATION:AS40.fsa_assembly.RAST.CDS.3180

536. murein D D endopeptidase murein4px4p periplasm
   H2O + two disacharide linked murein units tetrapeptide corsslinked tetrapeptide A2pm D ala middle of chain <=> two linked disacharide tetrapeptide murein units uncrosslinked middle of chain  (cytosol_0)
   Note: PROTEIN_ASSOCIATION:AS40.fsa_assembly.RAST.CDS.3180

537. RXN0 6978c
   H2O + Ala His <=> L Alanine + L Histidine  (cytosol_0)
   Note: PROTEIN_ASSOCIATION:AS40.fsa_assembly.RAST.CDS.2322

538. L Aspartic acid oxygen oxidoreductase deaminating
   H2O + L Aspartate + O2 => Oxaloacetate + NH3 + H2O2  (cytosol_0)
   Note: PROTEIN_ASSOCIATION:AS40.fsa_assembly.RAST.CDS.1004

539. acetyl CoA oxaloacetate C acetyltransferase thioester hydrolysing
   Acetyl CoA + Oxaloacetate + H2O => H plus + CoA + Citrate  (cytosol_0)
   Note: PROTEIN_ASSOCIATION:AS40.fsa_assembly.RAST.CDS.1903

540. citrate hydro lyase cis aconitate forming
   Citrate <=> H2O + cis Aconitate  (cytosol_0)
   Note: PROTEIN_ASSOCIATION:(AS40.fsa_assembly.RAST.CDS.67 or AS40.fsa_assembly.RAST.CDS.66)

541. isocitrate hydro lyase cis aconitate forming
   Isocitrate <=> H2O + cis Aconitate  (cytosol_0)
   Note: PROTEIN_ASSOCIATION:(AS40.fsa_assembly.RAST.CDS.67 or AS40.fsa_assembly.RAST.CDS.66)

542. ATP L aspartate 4 phosphotransferase
   ATP + L Aspartate <=> ADP + 4 Phospho L aspartate  (cytosol_0)
   Note: PROTEIN_ASSOCIATION:(AS40.fsa_assembly.RAST.CDS.3200 or AS40.fsa_assembly.RAST.CDS.1016 or AS40.fsa_assembly.RAST.CDS.263 or AS40.fsa_assembly.RAST.CDS.1444)

543. aspartate racemase
   L Aspartate <=> D Aspartate  (cytosol_0)
   Note: PROTEIN_ASSOCIATION:(AS40.fsa_assembly.RAST.CDS.2654 or AS40.fsa_assembly.RAST.CDS.1653)

544. carbamoyl phosphate L aspartate carbamoyltransferase
   L Aspartate + Carbamoylphosphate => H plus + Phosphate + N Carbamoyl L aspartate  (cytosol_0)
   Note: PROTEIN_ASSOCIATION:AS40.fsa_assembly.RAST.CDS.3737

545. L aspartate oxygen oxidoreductase
   L Aspartate + O2 => H plus + H2O2 + Iminoaspartate  (cytosol_0)
   Note: PROTEIN_ASSOCIATION:AS40.fsa_assembly.RAST.CDS.1004

546. Isopentenyl diphosphate delta3 delta2 isomerase
   Isopentenyldiphosphate <=> DMAPP  (cytosol_0)
   Note: PROTEIN_ASSOCIATION:AS40.fsa_assembly.RAST.CDS.527

547. GPPSYN RXN
   Isopentenyldiphosphate + DMAPP => PPi + H plus + Geranyldiphosphate  (cytosol_0)
   Note: PROTEIN_ASSOCIATION:Unknown

548. Geranyl diphosphate isopentenyl diphosphate geranyltrans transferase
   Isopentenyldiphosphate + Geranyldiphosphate => PPi + H plus + Farnesyldiphosphate  (cytosol_0)
   Note: PROTEIN_ASSOCIATION:Unknown

549. Farnesyl diphosphate Isopentenyl diphosphate farnesyl cistransferase
   Isopentenyldiphosphate + Farnesyldiphosphate => PPi + H plus + trans trans cis Geranylgeranyl diphosphate  (cytosol_0)
   Note: PROTEIN_ASSOCIATION:AS40.fsa_assembly.RAST.CDS.1842

550. 2E 6E farnesyl diphosphate isopentenyl diphosphate cistransferase adding 8 isopentenyl units
   7 Isopentenyldiphosphate + trans trans cis Geranylgeranyl diphosphate => 7 PPi + 7 H plus + Bactoprenyl diphosphate  (cytosol_0)
   Note: PROTEIN_ASSOCIATION:Unknown

551. 2E 6E farnesyl diphosphate isopentenyl diphosphate farnesyltranstransferase adding 4 isopentenyl units
   4 Isopentenyldiphosphate + Farnesyldiphosphate => 4 PPi + 4 H plus + all trans Heptaprenyl diphosphate  (cytosol_0)
   Note: PROTEIN_ASSOCIATION:Unknown

552. R05611
   Isopentenyldiphosphate + all trans Heptaprenyl diphosphate => PPi + H plus + Farnesylfarnesylgeraniol  (cytosol_0)
   Note: PROTEIN_ASSOCIATION:Unknown

553. 1 4 dihydroxy 2 naphthoate octaprenyltransferase
   1 4 Dihydroxy 2 naphthoate + Farnesylfarnesylgeraniol => PPi + CO2 + 2 Demethylmenaquinol 8  (cytosol_0)
   Note: PROTEIN_ASSOCIATION:AS40.fsa_assembly.RAST.CDS.2701

554. all trans octaprenyl diphosphate 4 hydroxybenzoate 3 octaprenyltransferase
   Farnesylfarnesylgeraniol + 4 Hydroxybenzoate => PPi + H plus + 3 Octaprenyl 4 hydroxybenzoate  (cytosol_0)
   Note: PROTEIN_ASSOCIATION:Unknown

555. Deoxyguanosine orthophosphate ribosyltransferase
   Phosphate + Deoxyguanosine <=> Guanine + deoxyribose 1 phosphate  (cytosol_0)
   Note: PROTEIN_ASSOCIATION:(AS40.fsa_assembly.RAST.CDS.1945 or AS40.fsa_assembly.RAST.CDS.3197)

556. L serine ammonia lyase
   L Serine => NH3 + Pyruvate  (cytosol_0)
   Note: PROTEIN_ASSOCIATION:((AS40.fsa_assembly.RAST.CDS.2744 and AS40.fsa_assembly.RAST.CDS.2744) or AS40.fsa_assembly.RAST.CDS.2166)

557. pyruvic cytochrome b1 dehydrogenase
   H2O + Ubiquinone 8 + Pyruvate => CO2 + Ubiquinol 8 + Acetate  (cytosol_0)
   Note: PROTEIN_ASSOCIATION:AS40.fsa_assembly.RAST.CDS.3111

558. R07399
   Acetyl CoA + H2O + Pyruvate => H plus + CoA + D Citramalate  (cytosol_0)
   Note: PROTEIN_ASSOCIATION:AS40.fsa_assembly.RAST.CDS.3066

559. pyruvate NAD plus 2 oxidoreductase CoA acetylating
   CoA + NAD + Pyruvate => Acetyl CoA + NADH + CO2  (cytosol_0)
   Note: PROTEIN_ASSOCIATION:(AS40.fsa_assembly.RAST.CDS.1753 or AS40.fsa_assembly.RAST.CDS.1752 or (AS40.fsa_assembly.RAST.CDS.2740 or AS40.fsa_assembly.RAST.CDS.2782) or AS40.fsa_assembly.RAST.CDS.840)

560. butanoyl CoA acetyl CoA C butanoyltransferase
   Acetyl CoA + Butyryl CoA <=> CoA + 3 Oxohexanoyl CoA  (cytosol_0)
   Note: PROTEIN_ASSOCIATION:(AS40.fsa_assembly.RAST.CDS.2795 or AS40.fsa_assembly.RAST.CDS.2217)

561. FabH
   Acetyl CoA + Malonyl acyl carrierprotein => CoA + CO2 + Acetoacetyl ACP  (cytosol_0)
   Note: PROTEIN_ASSOCIATION:(AS40.fsa_assembly.RAST.CDS.865 or AS40.fsa_assembly.RAST.CDS.1083 or AS40.fsa_assembly.RAST.CDS.2094)

562. Acetyl CoA carbon dioxide ligase ADP forming
   Acetyl CoA + Carboxybiotin carboxyl carrier protein => Holo carboxylase + Malonyl CoA  (cytosol_0)
   Note: PROTEIN_ASSOCIATION:(AS40.fsa_assembly.RAST.CDS.1811 and AS40.fsa_assembly.RAST.CDS.2442)

563. biotin carboxyl carrier protein carbon dioxide ligase ADP forming
   ATP + H2CO3 + Holo carboxylase => H plus + ADP + Phosphate + Carboxybiotin carboxyl carrier protein  (cytosol_0)
   Note: PROTEIN_ASSOCIATION:(AS40.fsa_assembly.RAST.CDS.1085 and AS40.fsa_assembly.RAST.CDS.1084)

564. Acetyl CoA L homoserine O acetyltransferase
   Acetyl CoA + L Homoserine => CoA + O Acetyl L homoserine  (cytosol_0)
   Note: PROTEIN_ASSOCIATION:AS40.fsa_assembly.RAST.CDS.263

565. O acetyl L homoserine hydrogen sulfide S 3 amino 3 carboxypropyltransferase
   H2S + O Acetyl L homoserine => Homocysteine + Acetate  (cytosol_0)
   Note: PROTEIN_ASSOCIATION:(AS40.fsa_assembly.RAST.CDS.264 or AS40.fsa_assembly.RAST.CDS.262 or AS40.fsa_assembly.RAST.CDS.2968)

566. L serine hydro lyase adding homocysteine L cystathionine forming
   L Serine + Homocysteine <=> H2O + L Cystathionine  (cytosol_0)
   Note: PROTEIN_ASSOCIATION:AS40.fsa_assembly.RAST.CDS.2537

567. Octanoyl CoA acetyl CoA C acyltransferase
   Acetyl CoA + Octanoyl CoA <=> CoA + 3 Oxodecanoyl CoA  (cytosol_0)
   Note: PROTEIN_ASSOCIATION:AS40.fsa_assembly.RAST.CDS.2217

568. Decanoyl CoA acetyl CoA C acyltransferase
   Acetyl CoA + Decanoyl CoA <=> CoA + 3 Oxododecanoyl CoA  (cytosol_0)
   Note: PROTEIN_ASSOCIATION:AS40.fsa_assembly.RAST.CDS.2217

569. Acetyl CoA carbon dioxide ligase ADP forming
   Acetyl CoA + ATP + H2CO3 => H plus + ADP + Phosphate + Malonyl CoA  (cytosol_0)
   Note: PROTEIN_ASSOCIATION:(AS40.fsa_assembly.RAST.CDS.747 or AS40.fsa_assembly.RAST.CDS.1811 or AS40.fsa_assembly.RAST.CDS.2442)

570. acetyl CoA propanoyl CoA 2 C acetyltransferase
   Acetyl CoA + Propionyl CoA <=> CoA + 2 Methylacetoacetyl CoA  (cytosol_0)
   Note: PROTEIN_ASSOCIATION:AS40.fsa_assembly.RAST.CDS.2217

571. S 3 hydroxy 3 methylglutaryl CoA acetoacetate lyase acetyl CoA forming
   HMG CoA <=> Acetyl CoA + Acetoacetate  (cytosol_0)
   Note: PROTEIN_ASSOCIATION:AS40.fsa_assembly.RAST.CDS.2406

572. Acetyl CoA glycine C acetyltransferase
   Acetyl CoA + Glycine => CoA + L 2 Amino acetoacetate  (cytosol_0)
   Note: PROTEIN_ASSOCIATION:(AS40.fsa_assembly.RAST.CDS.80 or AS40.fsa_assembly.RAST.CDS.2538)

573. Acetyl CoA D glucosamine 1 phosphate N acetyltransferase
   Acetyl CoA + D Glucosamine1 phosphate => H plus + CoA + N Acetyl D glucosamine1 phosphate  (cytosol_0)
   Note: PROTEIN_ASSOCIATION:Unknown

574. UTP N acetyl alpha D glucosamine 1 phosphate uridylyltransferase
   UTP + N Acetyl D glucosamine1 phosphate => PPi + UDP N acetylglucosamine  (cytosol_0)
   Note: PROTEIN_ASSOCIATION:Unknown

575. palmitoyl lipoteichoic acid synthesis n24 linked N acetylglucosamine substituted
   24 UDP N acetylglucosamine + Palmitoyllipoteichoic acid n24 linked unsubstituted <=> 24 UDP + Palmitoyllipoteichoic acid n24 linked N acetyl D glucosamine  (cytosol_0)
   Note: PROTEIN_ASSOCIATION:AS40.fsa_assembly.RAST.CDS.490

576. anteisopentadecanoyl lipoteichoic acid synthesis n24 linked N acetylglucosamine substituted
   24 UDP N acetylglucosamine + Anteisopentadecanoyllipoteichoic acid n24 linked unsubstituted <=> 24 UDP + Anteisopentadecanoyllipoteichoic acid n24 linked N acetyl D glucosamine  (cytosol_0)
   Note: PROTEIN_ASSOCIATION:AS40.fsa_assembly.RAST.CDS.490

577. isopentadecanoyl lipoteichoic acid synthesis n24 linked N acetylglucosamine substituted
   24 UDP N acetylglucosamine + Isopentadecanoyllipoteichoic acid n24 linked unsubstituted <=> 24 UDP + Isopentadecanoyllipoteichoic acid n24 linked N acetyl D glucosamine  (cytosol_0)
   Note: PROTEIN_ASSOCIATION:AS40.fsa_assembly.RAST.CDS.490

578. stearoyl lipoteichoic acid synthesis n24 linked N acetylglucosamine substituted
   24 UDP N acetylglucosamine + Stearoyllipoteichoic acid n24 linked unsubstituted <=> 24 UDP + Stearoyllipoteichoic acid n24 linked N acetyl D glucosamine  (cytosol_0)
   Note: PROTEIN_ASSOCIATION:AS40.fsa_assembly.RAST.CDS.490

579. isohexadecanoyl lipoteichoic acid synthesis n24 linked N acetylglucosamine substituted
   24 UDP N acetylglucosamine + Isohexadecanoyllipoteichoic acid n24 linked unsubstituted <=> 24 UDP + Isohexadecanoyllipoteichoic acid n24 linked N acetyl D glucosamine  (cytosol_0)
   Note: PROTEIN_ASSOCIATION:AS40.fsa_assembly.RAST.CDS.490

580. myristoyl lipoteichoic acid synthesis n24 linked N acetylglucosamine substituted
   24 UDP N acetylglucosamine + Myristoyllipoteichoic acid n24 linked unsubstituted <=> 24 UDP + Myristoyllipoteichoic acid n24 linked N acetyl D glucosamine  (cytosol_0)
   Note: PROTEIN_ASSOCIATION:AS40.fsa_assembly.RAST.CDS.490

581. isotetradecanoyl lipoteichoic acid synthesis n24 linked N acetylglucosamine substituted
   24 UDP N acetylglucosamine + Isotetradecanoyllipoteichoic acid n24 linked unsubstituted <=> 24 UDP + Isotetradecanoyllipoteichoic acid n24 linked N acetyl D glucosamine  (cytosol_0)
   Note: PROTEIN_ASSOCIATION:AS40.fsa_assembly.RAST.CDS.490

582. Lauroyl CoA acetyl CoA C acyltransferase
   Acetyl CoA + Lauroyl CoA => CoA + 3 Oxotetradecanoyl CoA  (cytosol_0)
   Note: PROTEIN_ASSOCIATION:Unknown

583. Acetoacetate CoA ligase AMP forming
   CoA + ATP + Acetoacetate => PPi + H plus + AMP + Acetoacetyl CoA  (cytosol_0)
   Note: PROTEIN_ASSOCIATION:AS40.fsa_assembly.RAST.CDS.2220

584. isotetradecanoyl CDPdiacylglycerol serine O phosphatidyltransferase
   L Serine + CDP 1 2 diisotetradecanoylglycerol => 2 H plus + CMP + Diisotetradecanoylphosphatidylserine  (cytosol_0)
   Note: PROTEIN_ASSOCIATION:AS40.fsa_assembly.RAST.CDS.273

585. Phosphatidylserine syntase n C14 0
   L Serine + CDP 1 2 ditetradecanoylglycerol => 2 H plus + CMP + phosphatidylserine ditetradecanoyl  (cytosol_0)
   Note: PROTEIN_ASSOCIATION:AS40.fsa_assembly.RAST.CDS.273

586. Phosphatidylserine syntase n C16 1
   L Serine + CDP 1 2 dihexadec 9 enoylglycerol => 2 H plus + CMP + phosphatidylserine dihexadec 9 enoyl  (cytosol_0)
   Note: PROTEIN_ASSOCIATION:AS40.fsa_assembly.RAST.CDS.273

587. anteisopentadecanoyl CDPdiacylglycerol serine O phosphatidyltransferase
   L Serine + CDP 1 2 dianteisopentadecanoylglycerol => 2 H plus + CMP + Dianteisopentadecanoylphosphatidylserine  (cytosol_0)
   Note: PROTEIN_ASSOCIATION:AS40.fsa_assembly.RAST.CDS.273

588. anteisoheptadecanoyl CDPdiacylglycerol serine O phosphatidyltransferase
   L Serine + CDP 1 2 dianteisoheptadecanoylglycerol => 2 H plus + CMP + Dianteisoheptadecanoylphosphatidylserine  (cytosol_0)
   Note: PROTEIN_ASSOCIATION:AS40.fsa_assembly.RAST.CDS.273

589. Phosphatidylserine syntase n C18 0
   L Serine + CDP 1 2 dioctadecanoylglycerol => 2 H plus + CMP + phosphatidylserine dioctadecanoyl  (cytosol_0)
   Note: PROTEIN_ASSOCIATION:AS40.fsa_assembly.RAST.CDS.273

590. Phosphatidylserine syntase n C12 0
   L Serine + CDP 1 2 didodecanoylglycerol => 2 H plus + CMP + phosphatidylserine didodecanoyl  (cytosol_0)
   Note: PROTEIN_ASSOCIATION:AS40.fsa_assembly.RAST.CDS.273

591. isopentadecanoyl CDPdiacylglycerol serine O phosphatidyltransferase
   L Serine + CDP 1 2 diisopentadecanoylglycerol => 2 H plus + CMP + Diisopentadecanoylphosphatidylserine  (cytosol_0)
   Note: PROTEIN_ASSOCIATION:AS40.fsa_assembly.RAST.CDS.273

592. isoheptadecanoyl CDPdiacylglycerol serine O phosphatidyltransferase
   L Serine + CDP 1 2 diisoheptadecanoylglycerol => 2 H plus + CMP + Diisoheptadecanoylphosphatidylserine  (cytosol_0)
   Note: PROTEIN_ASSOCIATION:AS40.fsa_assembly.RAST.CDS.273

593. Phosphatidylserine syntase n C18 1
   L Serine + CDP 1 2 dioctadec 11 enoylglycerol => 2 H plus + CMP + phosphatidylserine dioctadec 11 enoyl  (cytosol_0)
   Note: PROTEIN_ASSOCIATION:AS40.fsa_assembly.RAST.CDS.273

594. Phosphatidylserine syntase n C14 1
   L Serine + CDP 1 2 ditetradec 7 enoylglycerol => 2 H plus + CMP + phosphatidylserine ditetradec 7 enoyl  (cytosol_0)
   Note: PROTEIN_ASSOCIATION:AS40.fsa_assembly.RAST.CDS.273

595. Phosphatidylserine syntase n C16 0
   L Serine + CDP 1 2 dihexadecanoylglycerol => 2 H plus + CMP + phosphatidylserine dihexadecanoyl  (cytosol_0)
   Note: PROTEIN_ASSOCIATION:AS40.fsa_assembly.RAST.CDS.273

596. RXN 13329c
   NH3 + Glyoxalate => H2O + Iminoglycine  (cytosol_0)
   Note: PROTEIN_ASSOCIATION:Unknown

597. 1R 6R 6 hydroxy 2 succinylcyclohexa 2 4 diene 1 carboxylate hydrolyase 2 succinylbenzoate forming
   SHCHC => H2O + Succinylbenzoate  (cytosol_0)
   Note: PROTEIN_ASSOCIATION:AS40.fsa_assembly.RAST.CDS.2703

598. O Succinylbenzoate CoA ligase AMP forming
   CoA + ATP + Succinylbenzoate => PPi + H plus + AMP + Succinylbenzoyl CoA  (cytosol_0)
   Note: PROTEIN_ASSOCIATION:AS40.fsa_assembly.RAST.CDS.2705

599. O Succinylbenzoyl CoA 1 4 dihydroxy 2 naphthoate lyase
   Succinylbenzoyl CoA => CoA + 1 4 Dihydroxy 2 naphthoate  (cytosol_0)
   Note: PROTEIN_ASSOCIATION:AS40.fsa_assembly.RAST.CDS.2700

600. 5 phosphoribosylamine diphosphate phospho alpha D ribosyltransferase glutamate amidating
   PRPP + H2O + L Glutamine => PPi + H plus + L Glutamate + 5 Phosphoribosylamine  (cytosol_0)
   Note: PROTEIN_ASSOCIATION:AS40.fsa_assembly.RAST.CDS.1330

601. UTP L glutamine amido ligase ADP forming
   ATP + H2O + UTP + L Glutamine => 2 H plus + ADP + Phosphate + CTP + L Glutamate  (cytosol_0)
   Note: PROTEIN_ASSOCIATION:AS40.fsa_assembly.RAST.CDS.2938

602. 4 Phosphopantothenate L cysteine ligase
   CTP + L Cysteine + 4 phosphopantothenate => PPi + 2 H plus + CMP + R 4 Phosphopantothenoyl L cysteine  (cytosol_0)
   Note: PROTEIN_ASSOCIATION:AS40.fsa_assembly.RAST.CDS.3759

603. isohexadecanoyl phosphatidate cytidylyltransferase
   CTP + 1 2 diisohexadecanoyl sn glycerol 3 phosphate => PPi + H plus + CDP 1 2 diisohexadecanoylglycerol  (cytosol_0)
   Note: PROTEIN_ASSOCIATION:AS40.fsa_assembly.RAST.CDS.706

604. CDP diacylglycerol synthetase n C14 1
   CTP + 1 2 ditetradec 7 enoyl sn glycerol 3 phosphate => PPi + H plus + CDP 1 2 ditetradec 7 enoylglycerol  (cytosol_0)
   Note: PROTEIN_ASSOCIATION:AS40.fsa_assembly.RAST.CDS.706

605. isotetradecanoyl phosphatidate cytidylyltransferase
   CTP + 1 2 diisotetradecanoyl sn glycerol 3 phosphate => PPi + H plus + CDP 1 2 diisotetradecanoylglycerol  (cytosol_0)
   Note: PROTEIN_ASSOCIATION:AS40.fsa_assembly.RAST.CDS.706

606. CDP diacylglycerol synthetase n C18 0
   CTP + 1 2 dioctadecanoyl sn glycerol 3 phosphate => PPi + H plus + CDP 1 2 dioctadecanoylglycerol  (cytosol_0)
   Note: PROTEIN_ASSOCIATION:AS40.fsa_assembly.RAST.CDS.706

607. Phosphatidylglycerol synthase n C18 0
   Glycerol 3 phosphate + CDP 1 2 dioctadecanoylglycerol => CMP + Phosphatidylglycerophosphate dioctadecanoyl  (cytosol_0)
   Note: PROTEIN_ASSOCIATION:Unknown

608. phosphatidylglycerol phosphate phosphatase periplasm n C18 0
   H2O + Phosphatidylglycerophosphate dioctadecanoyl => H plus + Phosphate + Phosphatidylglycerol dioctadecanoyl  (cytosol_0)
   Note: PROTEIN_ASSOCIATION:Unknown

609. stearoyl cardiolipin synthase
   2 Phosphatidylglycerol dioctadecanoyl => Glycerol + Stearoylcardiolipin B subtilis  (cytosol_0)
   Note: PROTEIN_ASSOCIATION:Unknown

610. CDP diacylglycerol synthetase n C12 0
   CTP + 1 2 didodecanoyl sn glycerol 3 phosphate => PPi + H plus + CDP 1 2 didodecanoylglycerol  (cytosol_0)
   Note: PROTEIN_ASSOCIATION:AS40.fsa_assembly.RAST.CDS.706

611. CDP diacylglycerol synthetase n C16 1
   CTP + 1 2 dihexadec 9 enoyl sn glycerol 3 phosphate => PPi + H plus + CDP 1 2 dihexadec 9 enoylglycerol  (cytosol_0)
   Note: PROTEIN_ASSOCIATION:AS40.fsa_assembly.RAST.CDS.706

612. anteisopentadecanoyl phosphatidate cytidylyltransferase
   CTP + 1 2 dianteisopentadecanoyl sn glycerol 3 phosphate => PPi + H plus + CDP 1 2 dianteisopentadecanoylglycerol  (cytosol_0)
   Note: PROTEIN_ASSOCIATION:AS40.fsa_assembly.RAST.CDS.706

613. anteisoheptadecanoyl phosphatidate cytidylyltransferase
   CTP + 1 2 dianteisoheptadecanoyl sn glycerol 3 phosphate => PPi + H plus + CDP 1 2 dianteisoheptadecanoylglycerol  (cytosol_0)
   Note: PROTEIN_ASSOCIATION:AS40.fsa_assembly.RAST.CDS.706

614. CDP diacylglycerol synthetase n C18 1
   CTP + 1 2 dioctadec 11 enoyl sn glycerol 3 phosphate => PPi + H plus + CDP 1 2 dioctadec 11 enoylglycerol  (cytosol_0)
   Note: PROTEIN_ASSOCIATION:AS40.fsa_assembly.RAST.CDS.706

615. CDP diacylglycerol synthetase n C16 0
   CTP + 1 2 dihexadecanoyl sn glycerol 3 phosphate => PPi + H plus + CDP 1 2 dihexadecanoylglycerol  (cytosol_0)
   Note: PROTEIN_ASSOCIATION:AS40.fsa_assembly.RAST.CDS.706

616. isopentadecanoyl phosphatidate cytidylyltransferase
   CTP + 1 2 diisopentadecanoyl sn glycerol 3 phosphate => PPi + H plus + CDP 1 2 diisopentadecanoylglycerol  (cytosol_0)
   Note: PROTEIN_ASSOCIATION:AS40.fsa_assembly.RAST.CDS.706

617. ATP CDP phosphotransferase
   ATP + CDP <=> ADP + CTP  (cytosol_0)
   Note: PROTEIN_ASSOCIATION:AS40.fsa_assembly.RAST.CDS.692

618. isoheptadecanoyl phosphatidate cytidylyltransferase
   CTP + 1 2 diisoheptadecanoyl sn glycerol 3 phosphate => PPi + H plus + CDP 1 2 diisoheptadecanoylglycerol  (cytosol_0)
   Note: PROTEIN_ASSOCIATION:AS40.fsa_assembly.RAST.CDS.706

619. CDP diacylglycerol synthetase n C14 0
   CTP + 1 2 ditetradecanoyl sn glycerol 3 phosphate => PPi + H plus + CDP 1 2 ditetradecanoylglycerol  (cytosol_0)
   Note: PROTEIN_ASSOCIATION:AS40.fsa_assembly.RAST.CDS.706

620. CTP diphosphohydrolase diphosphate forming
   H2O + CTP => PPi + 2 H plus + CMP  (cytosol_0)
   Note: PROTEIN_ASSOCIATION:AS40.fsa_assembly.RAST.CDS.62

621. L Glutamine amidohydrolase
   H2O + L Glutamine => L Glutamate + NH3  (cytosol_0)
   Note: PROTEIN_ASSOCIATION:(AS40.fsa_assembly.RAST.CDS.3205 or AS40.fsa_assembly.RAST.CDS.2266 or AS40.fsa_assembly.RAST.CDS.1901)

622. hydrogen carbonate L glutamine amido ligase ADP forming carbamate phosphorylating
   2 ATP + H2O + H2CO3 + L Glutamine => 2 H plus + 2 ADP + Phosphate + L Glutamate + Carbamoylphosphate  (cytosol_0)
   Note: PROTEIN_ASSOCIATION:(AS40.fsa_assembly.RAST.CDS.2266 and AS40.fsa_assembly.RAST.CDS.1901)

623. 4 amino 4 deoxychorismate pyruvate lyase
   ADC => ABEE + H plus + Pyruvate  (cytosol_0)
   Note: PROTEIN_ASSOCIATION:AS40.fsa_assembly.RAST.CDS.3397

624. 2 amino 4 hydroxy 6 hydroxymethyl 7 8 dihydropteridine diphosphate 4 aminobenzoate 2 amino 4 hydroxydihydropteridine 6 methenyltransferase
   ABEE + 2 Amino 4 hydroxy 6 hydroxymethyl 7 8 dihydropteridinediphosphate => PPi + H plus + Dihydropteroate  (cytosol_0)
   Note: PROTEIN_ASSOCIATION:(AS40.fsa_assembly.RAST.CDS.175 or AS40.fsa_assembly.RAST.CDS.854)

625. 2 amino 4 hydroxy 6 hydroxymethyl 7 8 dihydropteridine 4 aminobenzoate 2 amino 4 hydroxydihydropteridine 6 methenyltransferase
   ABEE + 6 hydroxymethyl dihydropterin <=> Dihydropteroate + H2O  (cytosol_0)
   Note: PROTEIN_ASSOCIATION:(AS40.fsa_assembly.RAST.CDS.175 or AS40.fsa_assembly.RAST.CDS.854)

626. 4 Hydroxyphenylpyruvate oxygen oxidoreductase hydroxylating decarboxylating
   O2 + p hydroxyphenylpyruvate => CO2 + Homogentisate  (cytosol_0)
   Note: PROTEIN_ASSOCIATION:AS40.fsa_assembly.RAST.CDS.1357

627. Homogentisate oxygen 1 2 oxidoreductase decyclizing
   O2 + Homogentisate => H plus + 4 Maleylacetoacetate  (cytosol_0)
   Note: PROTEIN_ASSOCIATION:AS40.fsa_assembly.RAST.CDS.1359

628. D glucosamine 6 phosphate aminohydrolase ketol isomerizing
   H2O + D Glucosamine phosphate => D fructose 6 phosphate + NH3  (cytosol_0)
   Note: PROTEIN_ASSOCIATION:AS40.fsa_assembly.RAST.CDS.2643

629. D Glucosamine 1 phosphate 1 6 phosphomutase
   D Glucosamine1 phosphate <=> D Glucosamine phosphate  (cytosol_0)
   Note: PROTEIN_ASSOCIATION:AS40.fsa_assembly.RAST.CDS.2519

630. methionyl aminopeptidase
   H2O + gly asn L <=> Glycine + L Asparagine  (cytosol_0)
   Note: PROTEIN_ASSOCIATION:AS40.fsa_assembly.RAST.CDS.2322

631. L Asparagine amidohydrolase
   H2O + L Asparagine => L Aspartate + NH3  (cytosol_0)
   Note: PROTEIN_ASSOCIATION:AS40.fsa_assembly.RAST.CDS.926

632. 4 Phosphopantothenate L cysteine ligase
   ATP + L Cysteine + 4 phosphopantothenate => PPi + 2 H plus + AMP + R 4 Phosphopantothenoyl L cysteine  (cytosol_0)
   Note: PROTEIN_ASSOCIATION:AS40.fsa_assembly.RAST.CDS.3759

633. biotin synthase
   L Cysteine + 2 S Adenosyl L methionine + Dethiobiotin => L Alanine + 2 L Methionine + 2 5 Deoxyadenosine + BIOT  (cytosol_0)
   Note: PROTEIN_ASSOCIATION:AS40.fsa_assembly.RAST.CDS.1106

634. biotin CoA ligase AMP forming
   ATP + BIOT => PPi + Biotinyl 5 AMP  (cytosol_0)
   Note: PROTEIN_ASSOCIATION:AS40.fsa_assembly.RAST.CDS.702

635. 5 10 Methylenetetrahydrofolate dUMP C methyltransferase
   5 10 Methylenetetrahydrofolate + dUMP => dTMP + Dihydrofolate  (cytosol_0)
   Note: PROTEIN_ASSOCIATION:AS40.fsa_assembly.RAST.CDS.835

636. Chorismate pyruvatemutase
   Chorismate => Prephenate  (cytosol_0)
   Note: PROTEIN_ASSOCIATION:(AS40.fsa_assembly.RAST.CDS.224 or AS40.fsa_assembly.RAST.CDS.227)

637. Prephenate NAD plus oxidoreductasedecarboxylating
   NAD + Prephenate => NADH + CO2 + p hydroxyphenylpyruvate  (cytosol_0)
   Note: PROTEIN_ASSOCIATION:(AS40.fsa_assembly.RAST.CDS.225 or AS40.fsa_assembly.RAST.CDS.216)

638. Prephenate NADP plus oxidoreductasedecarboxylating
   NADP + Prephenate => CO2 + NADPH + p hydroxyphenylpyruvate  (cytosol_0)
   Note: PROTEIN_ASSOCIATION:AS40.fsa_assembly.RAST.CDS.225

639. chorismate pyruvate lyase amino accepting anthranilate forming
   NH3 + Chorismate => H plus + H2O + Pyruvate + Anthranilate  (cytosol_0)
   Note: PROTEIN_ASSOCIATION:(AS40.fsa_assembly.RAST.CDS.661 and AS40.fsa_assembly.RAST.CDS.660)

640. N 5 Phospho D ribosylanthranilate pyrophosphate phosphoribosyl transferase
   PRPP + Anthranilate => PPi + H plus + N 5 phosphoribosyl anthranilate  (cytosol_0)
   Note: PROTEIN_ASSOCIATION:AS40.fsa_assembly.RAST.CDS.662

641. chorismate hydroxymutase
   Chorismate <=> Isochorismate  (cytosol_0)
   Note: PROTEIN_ASSOCIATION:(AS40.fsa_assembly.RAST.CDS.2557 or AS40.fsa_assembly.RAST.CDS.2557)

642. chorismate pyruvate lyase 4 hydroxybenzoate forming
   Chorismate => Pyruvate + 4 Hydroxybenzoate  (cytosol_0)
   Note: PROTEIN_ASSOCIATION:Unknown

643. diacylglycerol kinase n C18 1
   ATP + 1 2 Diacyl sn glycerol dioctadec 11 enoyl <=> ADP + 1 2 dioctadec 11 enoyl sn glycerol 3 phosphate  (cytosol_0)
   Note: PROTEIN_ASSOCIATION:AS40.fsa_assembly.RAST.CDS.3277

644. 4a hydroxytetrahydrobiopterin hydro lyase
   4a Hydroxytetrahydrobiopterin <=> H2O + Dihydrobiopterin  (cytosol_0)
   Note: PROTEIN_ASSOCIATION:AS40.fsa_assembly.RAST.CDS.3207

645. 5 6 7 8 tetrahydrobiopterin NADP plus oxidoreductase
   NADP + Tetrahydrobiopterin => H plus + NADPH + Dihydrobiopterin  (cytosol_0)
   Note: PROTEIN_ASSOCIATION:(AS40.fsa_assembly.RAST.CDS.3153 or AS40.fsa_assembly.RAST.CDS.3171 or AS40.fsa_assembly.RAST.CDS.3290)

646. L phenylalanine tetrahydrobiopterin oxygen oxidoreductase4 hydroxylating
   O2 + L Phenylalanine + Tetrahydrobiopterin => L Tyrosine + 4a Hydroxytetrahydrobiopterin  (cytosol_0)
   Note: PROTEIN_ASSOCIATION:AS40.fsa_assembly.RAST.CDS.793

647. Nicotinamide D ribonucleotide amidohydrolase
   H2O + Nicotinamide ribonucleotide <=> NH3 + Nicotinate ribonucleotide  (cytosol_0)
   Note: PROTEIN_ASSOCIATION:AS40.fsa_assembly.RAST.CDS.2109

648. ATP nicotinamide nucleotide adenylyltransferase
   ATP + Nicotinate ribonucleotide <=> PPi + Deamido NAD  (cytosol_0)
   Note: PROTEIN_ASSOCIATION:AS40.fsa_assembly.RAST.CDS.1037

649. deamido NAD plus ammonia ligase AMP forming
   ATP + NH3 + Deamido NAD => PPi + 2 H plus + AMP + NAD  (cytosol_0)
   Note: PROTEIN_ASSOCIATION:AS40.fsa_assembly.RAST.CDS.1748

650. Nicotinate D ribonucleotide diphosphate phosphoribosyltransferase
   PPi + Nicotinate ribonucleotide <=> PRPP + Niacin  (cytosol_0)
   Note: PROTEIN_ASSOCIATION:AS40.fsa_assembly.RAST.CDS.3703

651. 1 5 phospho D ribosyl ATP diphosphate phospho alpha D ribosyl transferase
   PRPP + ATP => PPi + H plus + Phosphoribosyl ATP  (cytosol_0)
   Note: PROTEIN_ASSOCIATION:AS40.fsa_assembly.RAST.CDS.3047

652. Phosphoribosyl ATP pyrophosphohydrolase
   H2O + Phosphoribosyl ATP => PPi + 2 H plus + Phosphoribosyl AMP  (cytosol_0)
   Note: PROTEIN_ASSOCIATION:AS40.fsa_assembly.RAST.CDS.3054

653. 1 5 phospho D ribosyl AMP 1 6 hydrolase
   H2O + Phosphoribosyl AMP <=> phosphoribosylformiminoaicar phosphate  (cytosol_0)
   Note: PROTEIN_ASSOCIATION:AS40.fsa_assembly.RAST.CDS.3054

654. Orotidine 5 phosphate diphosphate phospho alpha D ribosyl transferase
   PRPP + Orotate => PPi + H plus + Orotidylic acid  (cytosol_0)
   Note: PROTEIN_ASSOCIATION:AS40.fsa_assembly.RAST.CDS.700

655. nicotinic acid mononucleotide pyrophosphorylase
   PRPP + ATP + H2O + Niacin => PPi + H plus + ADP + Phosphate + Nicotinate ribonucleotide  (cytosol_0)
   Note: PROTEIN_ASSOCIATION:AS40.fsa_assembly.RAST.CDS.3703

656. Nicotinate nucleotide dimethylbenzimidazole phospho D ribosyltransferase
   Nicotinate ribonucleotide + Dimethylbenzimidazole => H plus + Niacin + alpha Ribazole 5 phosphate  (cytosol_0)
   Note: PROTEIN_ASSOCIATION:Unknown

657. R04594
   H2O + alpha Ribazole 5 phosphate => Phosphate + alpha Ribazole  (cytosol_0)
   Note: PROTEIN_ASSOCIATION:Unknown

658. R05223
   Adenosylcobinamide GDP + alpha Ribazole => H plus + GMP + Calomide  (cytosol_0)
   Note: PROTEIN_ASSOCIATION:Unknown

659. Guanosine 5 monophosphate phosphohydrolase
   H2O + GMP => Phosphate + Guanosine  (cytosol_0)
   Note: PROTEIN_ASSOCIATION:((AS40.fsa_assembly.RAST.CDS.3765 or AS40.fsa_assembly.RAST.CDS.3764) or AS40.fsa_assembly.RAST.CDS.1770 or AS40.fsa_assembly.RAST.CDS.3230)

660. ATP guanosine 5 phosphotransferase
   ATP + Guanosine => H plus + ADP + GMP  (cytosol_0)
   Note: PROTEIN_ASSOCIATION:Unknown

661. L threonine ammonia lyase 2 oxobutanoate forming
   L Threonine => NH3 + 2 Oxobutyrate  (cytosol_0)
   Note: PROTEIN_ASSOCIATION:AS40.fsa_assembly.RAST.CDS.2166

662. 2R 3S 3 methylmalate NAD plus oxidoreductase
   NADH + CO2 + 2 Oxobutyrate <=> NAD + D erythro 3 Methylmalate  (cytosol_0)
   Note: PROTEIN_ASSOCIATION:(AS40.fsa_assembly.RAST.CDS.3067 or AS40.fsa_assembly.RAST.CDS.2192)

663. 2 Deoxyguanosine 5 triphosphate diphosphohydrolase
   H2O + dGTP => PPi + 2 H plus + dGMP  (cytosol_0)
   Note: PROTEIN_ASSOCIATION:AS40.fsa_assembly.RAST.CDS.62

664. 2 Deoxyguanosine 5 monophosphate phosphohydrolase
   H2O + dGMP => Phosphate + Deoxyguanosine  (cytosol_0)
   Note: PROTEIN_ASSOCIATION:((AS40.fsa_assembly.RAST.CDS.3764 or AS40.fsa_assembly.RAST.CDS.3765) or AS40.fsa_assembly.RAST.CDS.1770 or AS40.fsa_assembly.RAST.CDS.3230)

665. ATP deoxyguanosine 5 phosphotransferase
   ATP + Deoxyguanosine => H plus + ADP + dGMP  (cytosol_0)
   Note: PROTEIN_ASSOCIATION:((AS40.fsa_assembly.RAST.CDS.825 or AS40.fsa_assembly.RAST.CDS.854) and (AS40.fsa_assembly.RAST.CDS.825 or AS40.fsa_assembly.RAST.CDS.854))

666. AMP sulfite thioredoxin disulfide oxidoreductaseadenosine 5 phosphosulfate forming
   APS + trdrd => H plus + AMP + Sulfite + trdox  (cytosol_0)
   Note: PROTEIN_ASSOCIATION:AS40.fsa_assembly.RAST.CDS.246

667. peptide methionine thioredoxin disulfide S oxidoreductase
   H2O + trdox + Peptide L methionine <=> trdrd + Peptide L methionine R S oxide  (cytosol_0)
   Note: PROTEIN_ASSOCIATION:(AS40.fsa_assembly.RAST.CDS.877 or AS40.fsa_assembly.RAST.CDS.2785)

668. 2 Deoxyadenosine 5 diphosphate oxidized thioredoxin 2 oxidoreductase
   ADP + trdrd => H2O + dADP + trdox  (cytosol_0)
   Note: PROTEIN_ASSOCIATION:(AS40.fsa_assembly.RAST.CDS.1466 or AS40.fsa_assembly.RAST.CDS.1467)

669. adenosine 3 5 bisphosphate sulfite oxidized thioredoxin oxidoreductase 3 phosphoadenosine 5 phosphosulfate forming
   trdrd + 3 phosphoadenylylsulfate => H plus + Sulfite + trdox + Adenosine 3 5 bisphosphate  (cytosol_0)
   Note: PROTEIN_ASSOCIATION:(AS40.fsa_assembly.RAST.CDS.246 or (AS40.fsa_assembly.RAST.CDS.3700 or AS40.fsa_assembly.RAST.CDS.3264 or AS40.fsa_assembly.RAST.CDS.1663))

670. Adenosine 3 5 bisphosphate 3 phosphohydrolase
   H2O + Adenosine 3 5 bisphosphate => AMP + Phosphate  (cytosol_0)
   Note: PROTEIN_ASSOCIATION:Unknown

671. 2 Deoxyguanosine 5 diphosphate oxidized thioredoxin 2 oxidoreductase
   GDP + trdrd => H2O + trdox + dGDP  (cytosol_0)
   Note: PROTEIN_ASSOCIATION:(AS40.fsa_assembly.RAST.CDS.1466 or AS40.fsa_assembly.RAST.CDS.1467 or (AS40.fsa_assembly.RAST.CDS.3700 or AS40.fsa_assembly.RAST.CDS.1663 or AS40.fsa_assembly.RAST.CDS.3264))

672. hydrogen peroxide reductase thioredoxin
   H2O2 + trdrd => 2 H2O + trdox  (cytosol_0)
   Note: PROTEIN_ASSOCIATION:AS40.fsa_assembly.RAST.CDS.2977

673. 2 Deoxyuridine 5 diphosphate oxidized thioredoxin 2 oxidoreductase
   UDP + trdrd => H2O + trdox + dUDP  (cytosol_0)
   Note: PROTEIN_ASSOCIATION:(AS40.fsa_assembly.RAST.CDS.1466 or AS40.fsa_assembly.RAST.CDS.1467)

674. ATP dUDP phosphotransferase
   ATP + dUDP <=> ADP + dUTP  (cytosol_0)
   Note: PROTEIN_ASSOCIATION:AS40.fsa_assembly.RAST.CDS.692

675. dUTP nucleotidohydrolase
   H2O + dUTP => PPi + 2 H plus + dUMP  (cytosol_0)
   Note: PROTEIN_ASSOCIATION:AS40.fsa_assembly.RAST.CDS.1287

676. NADPH oxidized thioredoxin oxidoreductase
   NADP + trdrd => H plus + NADPH + trdox  (cytosol_0)
   Note: PROTEIN_ASSOCIATION:(AS40.fsa_assembly.RAST.CDS.3664 or AS40.fsa_assembly.RAST.CDS.92 or AS40.fsa_assembly.RAST.CDS.240)

677. 3R 3 hydroxymyristoyl acyl carrier protein UDP 3 O 3R 3 hydroxymyristoyl alpha D glucosamine N acetyltransferase
   UDP 3 O beta hydroxymyristoyl D glucosamine + HMA => ACP + UDP 2 3 bis3 hydroxytetradecanoylglucosamine  (cytosol_0)
   Note: PROTEIN_ASSOCIATION:(AS40.fsa_assembly.RAST.CDS.3032 or AS40.fsa_assembly.RAST.CDS.3028 or AS40.fsa_assembly.RAST.CDS.355)

678. UDP 2 3 bis3 hydroxytetradecanoylglucosamine 2 3 bis 3 hydroxytetradecanoyl alpha D glucosaminyl 1 phosphate 2 3 bis3 hydroxytetradecanoyl glucosaminyltransferase
   UDP 2 3 bis3 hydroxytetradecanoylglucosamine + Lipid X <=> UDP + Lipid A disaccharide  (cytosol_0)
   Note: PROTEIN_ASSOCIATION:AS40.fsa_assembly.RAST.CDS.1768

679. ATP 2 3 2 3 tetrakis3 hydroxytetradecanoyl D glucosaminyl beta D 1 6 glucosaminyl alpha phosphate 4 O phosphotransferase
   ATP + Lipid A disaccharide => H plus + ADP + Lipid IVA  (cytosol_0)
   Note: PROTEIN_ASSOCIATION:AS40.fsa_assembly.RAST.CDS.723

680. UDP 2 3 bis3R 3 hydroxymyristoyl alpha D glucosamine 2 3 bis3R 3 hydroxymyristoyl beta D glucosaminyl 1 phosphate phosphohydrolase
   H2O + UDP 2 3 bis3 hydroxytetradecanoylglucosamine => 2 H plus + UMP + Lipid X  (cytosol_0)
   Note: PROTEIN_ASSOCIATION:AS40.fsa_assembly.RAST.CDS.1092

681. O3 acetyl L serine hydrogen sulfide 2 amino 2 carboxyethyltransferase
   O Acetyl L serine + H2S => L Cysteine + Acetate  (cytosol_0)
   Note: PROTEIN_ASSOCIATION:AS40.fsa_assembly.RAST.CDS.238